Pathway: Pinene, camphor and geraniol degradation - Pseudomonas aeruginosa DK2
KEGG pathway pdk00907
Organism: Pseudomonas aeruginosa DK2 (Prokaryotes > Bacteria > other Gammaproteobacteria > Pseudomonas)
Genes are placed on KEGG's reference pathway by orthology. The organism may not use every step.
Class: Metabolism > Metabolism of terpenoids and polyketides

## Reactions
* Geranoyl-CoA => 3-(4-Methylpent-3-en-1-yl)pent-2-enedioyl-CoA. ATP + Geranoyl-CoA + HCO3- <=> ADP + Orthophosphate + 3-(4-Methylpent-3-en-1-yl)pent-2-enedioyl-CoA (R03494, EC 6.4.1.5). Catalysed by geranyl-CoA carboxylase alpha subunit: PADK2_09915; geranyl-CoA carboxylase beta subunit: PADK2_09930.
* 3-(4-Methylpent-3-en-1-yl)pent-2-enedioyl-CoA => 3-Hydroxy-3-(4-methylpent-3-en-1-yl)glutaryl-CoA. 3-Hydroxy-3-(4-methylpent-3-en-1-yl)glutaryl-CoA <=> 3-(4-Methylpent-3-en-1-yl)pent-2-enedioyl-CoA + H2O (R03493, EC 4.2.1.57). Catalysed by isohexenylglutaconyl-CoA hydratase: PADK2_09920.
* 3-Hydroxy-3-(4-methylpent-3-en-1-yl)glutaryl-CoA => 7-Methyl-3-oxo-6-octenoyl-CoA. 3-Hydroxy-3-(4-methylpent-3-en-1-yl)glutaryl-CoA <=> 7-Methyl-3-oxo-6-octenoyl-CoA + Acetate (R08090, EC 4.1.3.4). Catalysed by hydroxymethylglutaryl-CoA lyase: PADK2_15595.
* 7-Methyl-3-oxo-6-octenoyl-CoA => 5-Methylhex-4-enoyl-CoA. 7-Methyl-3-oxo-6-octenoyl-CoA + CoA <=> 5-Methylhex-4-enoyl-CoA + Acetyl-CoA (R08091, EC 2.3.1.16). Catalysed by acetyl-CoA acyltransferase: PADK2_06990, fadA (PADK2_09280), PADK2_09660.
* (2E)-5-Methylhexa-2,4-dienoyl-CoA => 3-Hydroxy-5-methylhex-4-enoyl-CoA. (2E)-5-Methylhexa-2,4-dienoyl-CoA + H2O <=> 3-Hydroxy-5-methylhex-4-enoyl-CoA (R08093, EC 4.2.1.17). Catalysed by enoyl-CoA hydratase: PADK2_06385, PADK2_17565; 3-hydroxyacyl-CoA dehydrogenase / enoyl-CoA hydratase / 3-hydroxybutyryl-CoA epimerase: PADK2_17005; 3-hydroxyacyl-CoA dehydrogenase / enoyl-CoA hydratase / 3-hydroxybutyryl-CoA epimerase / enoyl-CoA isomerase: fadB (PADK2_09275).
* 3-Hydroxy-5-methylhex-4-enoyl-CoA => 5-Methyl-3-oxo-4-hexenoyl-CoA. 3-Hydroxy-5-methylhex-4-enoyl-CoA + NAD+ <=> 5-Methyl-3-oxo-4-hexenoyl-CoA + NADH + H+ (R08094, EC 1.1.1.35). Catalysed by 3-hydroxyacyl-CoA dehydrogenase / enoyl-CoA hydratase / 3-hydroxybutyryl-CoA epimerase: PADK2_17005; 3-hydroxyacyl-CoA dehydrogenase / enoyl-CoA hydratase / 3-hydroxybutyryl-CoA epimerase / enoyl-CoA isomerase: fadB.
* 5-Methyl-3-oxo-4-hexenoyl-CoA => 3-Methylcrotonyl-CoA. 5-Methyl-3-oxo-4-hexenoyl-CoA + CoA <=> 3-Methylcrotonyl-CoA + Acetyl-CoA (R08095, EC 2.3.1.16). Catalysed by acetyl-CoA acyltransferase: PADK2_06990, fadA, PADK2_09660.
* cis-2-Methyl-5-isopropylhexa-2,5-dienoyl-CoA => 3-Hydroxy-2,6-dimethyl-5-methylene-heptanoyl-CoA. cis-2-Methyl-5-isopropylhexa-2,5-dienoyl-CoA + H2O <=> 3-Hydroxy-2,6-dimethyl-5-methylene-heptanoyl-CoA (R06411, EC 4.2.1.17). Catalysed by enoyl-CoA hydratase: PADK2_06385, PADK2_17565; 3-hydroxyacyl-CoA dehydrogenase / enoyl-CoA hydratase / 3-hydroxybutyryl-CoA epimerase: PADK2_17005; 3-hydroxyacyl-CoA dehydrogenase / enoyl-CoA hydratase / 3-hydroxybutyryl-CoA epimerase / enoyl-CoA isomerase: fadB.
* trans-2-Methyl-5-isopropylhexa-2,5-dienoyl-CoA => 3-Hydroxy-2,6-dimethyl-5-methylene-heptanoyl-CoA. trans-2-Methyl-5-isopropylhexa-2,5-dienoyl-CoA + H2O <=> 3-Hydroxy-2,6-dimethyl-5-methylene-heptanoyl-CoA (R06412, EC 4.2.1.17). Catalysed by enoyl-CoA hydratase: PADK2_06385, PADK2_17565; 3-hydroxyacyl-CoA dehydrogenase / enoyl-CoA hydratase / 3-hydroxybutyryl-CoA epimerase: PADK2_17005; 3-hydroxyacyl-CoA dehydrogenase / enoyl-CoA hydratase / 3-hydroxybutyryl-CoA epimerase / enoyl-CoA isomerase: fadB.
* Links (R)-(+)-Citronellal and Citronellate. (R)-(+)-Citronellal + NAD+ + H2O <=> Citronellate + NADH + H+ (R08087, EC 1.2.1.-). Catalysed by citronellol/citronellal dehydrogenase: PADK2_09935; citronellol/citronellal dehydrogenase: PADK2_09910.
* Citronellate => Citronellyl-CoA. Citronellate + CoA + ATP <=> Citronellyl-CoA + AMP + Diphosphate (R08088, EC 6.2.1.-). Catalysed by citronellyl-CoA synthetase: PADK2_09905.
* Citronellyl-CoA => Geranoyl-CoA. Citronellyl-CoA + Acceptor <=> Geranoyl-CoA + Reduced acceptor (R08089, EC 1.3.99.-). Catalysed by citronellyl-CoA dehydrogenase: PADK2_09925.
* Links (S)-(-)-Citronellal and Citronellate. (S)-(-)-Citronellal + NAD+ + H2O <=> Citronellate + NADH + H+ (R08096, EC 1.2.1.-). Catalysed by citronellol/citronellal dehydrogenase: PADK2_09935; citronellol/citronellal dehydrogenase: PADK2_09910.
* Links beta-Citronellol and (R)-(+)-Citronellal. beta-Citronellol + NAD+ <=> (R)-(+)-Citronellal + NADH + H+ (R10125, EC 1.1.1.-). Catalysed by citronellol/citronellal dehydrogenase: PADK2_09935; citronellol/citronellal dehydrogenase: PADK2_09910.
* Links (-)-Citronellol and (S)-(-)-Citronellal. (-)-Citronellol + NAD+ <=> (S)-(-)-Citronellal + NADH + H+ (R10126, EC 1.1.1.-). Catalysed by citronellol/citronellal dehydrogenase: PADK2_09935; citronellol/citronellal dehydrogenase: PADK2_09910.
